A KEGG organism pathway
Organism: Pseudomonas syringae CC1557 (Prokaryotes > Bacteria > other Gammaproteobacteria > Pseudomonas)
The steps and any description are KEGG's general ones. This genome's genes are matched to them by orthology.

[Genes]
  N018_06375: peptidyl-prolyl cis-trans isomerase [K03767; EC 5.2.1.8]

The pathway described above: Viral life cycle - HIV-1 - Pseudomonas syringae CC1557
KEGG pathway psyr03250
Class: Genetic Information Processing > Information processing in viruses
